One subsystem of Path2Models BMID000000140692, a genome-scale metabolic model of Ignicoccus hospitalis (strain KIN4/I / DSM 18386 / JCM 14125): 23 reactions and 28 genes.
The model assigns no subsystems; reactions are grouped by the KEGG pathway of their KEGG reaction, so a group may be only a fragment of its pathway. Arrows are two-way because the pipeline did not curate directions.

reaction | equation | compartment | EC | gene rule | PMID
oxalosuccinate carboxy-lyase (2-oxoglutarate-forming) | H(+) + oxalatosuccinate(3-) <-> CO(2) + 2-oxoglutarate | intracellular | 1.1.1.41, 1.1.1.42, 4.1.1.- | IGNI_RS05470 or MetaCyc_GHYN_1094_MONOMER | -
2-oxoglutarate:ferredoxin oxidoreductase (decarboxylating) | 2 H(+) + CO(2) + 2 reduced ferredoxin + succinyl-CoA(5-) <-> CoA + 2 oxidized ferredoxin + 2-oxoglutarate | intracellular | 1.2.7.3 | IGNI_RS05530 or IGNI_RS05535 or IGNI_RS05540 or IGNI_RS05545 | -
Isocitrate:NAD+ oxidoreductase (decarboxylating) | NAD(+) + isocitrate(3-) <-> NADH(2-) + CO(2) + 2-oxoglutarate | intracellular | 1.1.1.286, 1.1.1.41 | IGNI_RS05470 | -
R00621 | 2 H(+) + 2-oxoglutarate + Thiamine diphosphate <-> CO(2) + 3-Carboxy-1-hydroxypropyl-ThPP | intracellular | 1.2.4.2 | IGNI_RS05530 or IGNI_RS05535 or IGNI_RS05540 or IGNI_RS05545 | -
R03316 | [Dihydrolipoyllysine-residue succinyltransferase] S-succinyldihydrolipoyllysine + Thiamine diphosphate <-> 3-Carboxy-1-hydroxypropyl-ThPP + Enzyme N6-(lipoyl)lysine | intracellular | 1.2.4.2 | IGNI_RS05530 or IGNI_RS05535 or IGNI_RS05540 or IGNI_RS05545 | -
enzyme N6-(dihydrolipoyl)lysine:NAD+ oxidoreductase | H(+) + NADH(2-) + Enzyme N6-(lipoyl)lysine <-> dihydrolipoylprotein + NAD(+) | intracellular | 1.8.1.4 | IGNI_RS05530 or IGNI_RS05535 or IGNI_RS05540 or IGNI_RS05545 or IGNI_RS06465 or IGNI_RS06470 or IGNI_RS06475 or porB | -
succinyl-CoA:enzyme N6-(dihydrolipoyl)lysine S-succinyltransferase | dihydrolipoylprotein + succinyl-CoA(5-) <-> CoA + [Dihydrolipoyllysine-residue succinyltransferase] S-succinyldihydrolipoyllysine | intracellular | 2.3.1.61 | IGNI_RS05530 or IGNI_RS05535 or IGNI_RS05540 or IGNI_RS05545 | -
acetyl-CoA:enzyme N6-(dihydrolipoyl)lysine S-acetyltransferase | dihydrolipoylprotein + acetyl-CoA(4-) <-> CoA + [Dihydrolipoyllysine-residue acetyltransferase] S-acetyldihydrolipoyllysine | intracellular | 2.3.1.12 | IGNI_RS06465 or IGNI_RS06470 or IGNI_RS06475 or porB | -
R03270 | H(+) + [Dihydrolipoyllysine-residue acetyltransferase] S-acetyldihydrolipoyllysine + Thiamine diphosphate <-> 2-Hydroxyethyl-ThPP + Enzyme N6-(lipoyl)lysine | intracellular | 1.2.4.1 | IGNI_RS06465 or IGNI_RS06470 or IGNI_RS06475 or porB | -
pyruvate:thiamin diphosphate acetaldehydetransferase (decarboxylating) | H(+) + H(+) + pyruvate + Thiamine diphosphate <-> CO(2) + 2-Hydroxyethyl-ThPP | intracellular | 1.2.4.1, 2.2.1.6, 4.1.1.1 | ilvB or IGNI_RS05650 or IGNI_RS06465 or IGNI_RS06470 or IGNI_RS06475 or porB | -
pyruvate:ferredoxin 2-oxidoreductase (CoA-acetylating) | H(+) + CO(2) + reduced ferredoxin + acetyl-CoA(4-) <-> CoA + oxidized ferredoxin + pyruvate | intracellular | 1.2.7.-, 1.2.7.1 | IGNI_RS06465 or IGNI_RS06470 or IGNI_RS06475 or porB or MetaCyc_GHYN_1291_MONOMER or MetaCyc_GHYN_1292_MONOMER or MetaCyc_GHYN_1293_MONOMER or MetaCyc_GHYN_1294_MONOMER | -
ATP:oxaloacetate carboxy-lyase (transphosphorylating;phosphoenolpyruvate-forming) | CO(2) + ADP + phosphoenolpyruvate <-> ATP + oxaloacetate | intracellular | 4.1.1.49 | ppcA or MetaCyc_GHYN_353_MONOMER | -
(S)-malate:NAD+ oxidoreductase | H(+) + NADH(2-) + oxaloacetate <-> NAD(+) + (S)-malate | intracellular | 1.1.1.299, 1.1.1.37, 1.1.1.38 | IGNI_RS06500 or MetaCyc_GHYN_1298_MONOMER | -
(S)-malate hydro-lyase (fumarate-forming) | H2O + fumarate(2-) <-> (S)-malate | intracellular | 4.2.1.2 | IGNI_RS07880 or MetaCyc_GHYN_700_MONOMER | -
GTP:oxaloacetate carboxy-lyase (adding GTP;phosphoenolpyruvate-forming) | H(+) + oxaloacetate + GTP <-> CO(2) + GDP(2-) + phosphoenolpyruvate | intracellular | 4.1.1.32 | ppcA or MetaCyc_GHYN_353_MONOMER | -
ITP:oxaloacetate carboxy-lyase (adding ITP; phosphoenolpyruvate-forming) | H(+) + CO(2) + phosphoenolpyruvate + IDP <-> ITP(3-) + oxaloacetate | intracellular | 4.1.1.32, 4.1.1.49 | ppcA | -
Succinate:CoA ligase (IDP-forming) | H(+) + phosphate + IDP + succinyl-CoA(5-) <-> CoA + succinate(2-) + ITP(3-) | intracellular | 6.2.1.4 | sucD or sucC | -
Succinate:CoA ligase (ADP-forming) | ADP + phosphate + succinyl-CoA(5-) <-> CoA + succinate(2-) + ATP | intracellular | 6.2.1.4, 6.2.1.5 | sucD or sucC | -
Succinate:CoA ligase (GDP-forming) | H(+) + CoA + succinate(2-) + GTP <-> GDP(2-) + phosphate + succinyl-CoA(5-) | intracellular | 6.2.1.4 | sucD or sucC | -
Succinate:ubiquinone oxidoreductase | succinate(2-) + Ubiquinone <-> Ubiquinol + fumarate(2-) | intracellular | 1.3.5.1 | IGNI_RS01425 or IGNI_RS02175 or IGNI_RS02310 | -
acetyl-CoA:oxaloacetate C-acetyltransferase (thioester-hydrolysing) | H2O + acetyl-CoA(4-) + oxaloacetate <-> H(+) + CoA + citrate | intracellular | 2.3.3.1, 2.3.3.3, 4.1.3.7 | - | -
citrate hydro-lyase (cis-aconitate-forming) | H2O + cis-aconitate(3-) <-> citrate | intracellular | 4.2.1.3, 4.2.1.4 | MetaCyc_GHYN_717_MONOMER | -
Isocitrate:NADP+ oxidoreductase | H(+) + oxalatosuccinate(3-) + NADPH <-> NADP(+) + isocitrate(3-) | intracellular | 1.1.1.42 | IGNI_RS05470 | -

Genes: IGNI_RS06465, IGNI_RS06470, IGNI_RS06475, porB, MetaCyc_GHYN_1291_MONOMER, MetaCyc_GHYN_1292_MONOMER, MetaCyc_GHYN_1293_MONOMER, MetaCyc_GHYN_1294_MONOMER, IGNI_RS05530, IGNI_RS05535, IGNI_RS05540, IGNI_RS05545, sucD, sucC, IGNI_RS05470, MetaCyc_GHYN_1094_MONOMER, IGNI_RS07880, MetaCyc_GHYN_700_MONOMER, IGNI_RS06500, MetaCyc_GHYN_1298_MONOMER, ilvB, IGNI_RS05650, ppcA, MetaCyc_GHYN_353_MONOMER, IGNI_RS01425, IGNI_RS02175, IGNI_RS02310, MetaCyc_GHYN_717_MONOMER

Subsystem: Citrate cycle (TCA cycle)